One subsystem of AGORA2 Pseudomonas aeruginosa 39016, a genome-scale metabolic model of Pseudomonas aeruginosa 39016, version 2.01: 13 reactions and 15 genes.
Reactions are grouped by the subsystem they have in other AGORA2 strains.

reaction | equation | compartment | EC | gene rule | PMID
D-Glutamate hydro-lyase (cyclizing) | D-Glutamate ⇌ 5-Oxo-D-proline + Water | cytoplasm | - | PA39016_RS18450 | -
glutamate racemase | D-Glutamate ⇌ L-glutamate | cytoplasm | 5.1.1.3 | 798130.4.3517.peg | -
L-Alanine Transaminase | 2-Oxoglutarate + L-alanine ⇌ L-glutamate + Pyruvate | cytoplasm | 2.6.1.2 | 798130.4.1372.peg | -
ATP:L-glutamate 1-phosphotransferase | ATP + L-glutamate + proton ⇌ ADP + L-Glutamyl 1-phosphate | cytoplasm | - | WP_003084960.1 or PA39016_RS02815 | -
Glutamine Synthetase | ATP + L-glutamate + Ammonium → ADP + L-glutamine + proton + hydrogenphosphate | cytoplasm | 6.3.1.2 | 798130.4.4068_18.peg | -
glutaminase | L-glutamine + Water → L-glutamate + Ammonium | cytoplasm | 1.4.1.13, 1.4.7.1, 3.5.1.2, 3.5.1.38, 4.3.3.6, 6.3.4.2, 6.3.5.2, 6.3.5.4, 6.3.5.5 | 798130.4.6014.peg | -
Glutamate Decarboxylase | L-glutamate + proton → 4-Aminobutanoate + Carbon dioxide | cytoplasm | 4.1.1.15 | WP_003095365.1 | -
4-aminobutyrate transaminase | 4-Aminobutanoate + 2-Oxoglutarate → L-glutamate + Succinic semialdehyde | cytoplasm | 2.6.1.19 | PA39016_RS01340 | -
glutamate dehydrogenase (NAD) | L-glutamate + Water + Nicotinamide adenine dinucleotide → 2-Oxoglutarate + proton + Nicotinamide adenine dinucleotide - reduced + Ammonium | cytoplasm | 1.4.1.4 | 798130.4.1640_7.peg | -
L-Glutamate:NADP+ oxidoreductase (transaminating) | 2 L-glutamate + Nicotinamide adenine dinucleotide phosphate ⇌ 2-Oxoglutarate + L-glutamine + proton + Nicotinamide adenine dinucleotide phosphate - reduced | cytoplasm | 1.4.1.13 | PA39016_RS29045 and PA39016_RS29050 | -
glutamate synthase (NADH2) | 2-Oxoglutarate + L-glutamine + proton + Nicotinamide adenine dinucleotide - reduced → 2 L-glutamate + Nicotinamide adenine dinucleotide | cytoplasm | 1.4.1.13 | 798130.4.3983_2.peg or 798130.4.3984_1.peg | -
1-pyrroline-5-carboxylate dehydrogenase | 1-Pyrroline-5-carboxylate + 2 Water + Nicotinamide adenine dinucleotide → L-glutamate + proton + Nicotinamide adenine dinucleotide - reduced | cytoplasm | 1.5.1.12 | PA39016_RS03905 | -
1-pyrroline-5-carboxylate dehydrogenase | L-Glutamate 5-semialdehyde + Water + Nicotinamide adenine dinucleotide → L-glutamate + 2 proton + Nicotinamide adenine dinucleotide - reduced | cytoplasm | 1.5.1.12 | PA39016_RS03905 | -

Subsystem: Glutamate metabolism